One subsystem of AGORA2 Helicobacter pylori A45, a genome-scale metabolic model of Helicobacter pylori A45, version 2.01: 3 reactions and 4 genes.
Reactions are grouped by the subsystem they have in other AGORA2 strains.

- ATP + 1D-myo-inositol 1,4,5-trisphosphate(6-) => ADP + H+ + 1D-myo-inositol 1,3,4,5-tetrakisphosphate(8-) in the cytoplasm. Inositol-1, 4, 5-Trisphosphate 3-Kinase, encoded by C528_RS12415 or WP_001916964.1.
- H2O + myo-inositol hexakisphosphate(12-) <=> myo-inositol 1,3,4,5,6-pentakisphosphate(10-) + phosphate in the cytoplasm. myo-Inositol-hexakisphosphate 6-phosphohydrolase, encoded by C528_RS09970.
- ATP + 1-phosphatidyl-1D-myo-inositol 4-phosphate(3-) <=> ADP + H+ + phosphatidylinositol 4,5-bisphosphate in the cytoplasm. ATP:1-phosphatidyl-1D-myo-inositol-4-phosphate 5-phosphotransferase, encoded by WP_001164289.1.

Subsystem: Inositol phosphate metabolism